Citrate cycle (TCA cycle) in an organism or community that the file does not name
Subsystem of Prevotella_12 (cgj-tang/MAMBO_MCMC_run), a genome-scale metabolic model of an organism or community that the file does not name. It holds 7 reactions and 7 genes.
The model file names no subsystems; reactions are grouped by the subsystem or pathway that their identifiers have in BiGG, VMH, KEGG or MetaCyc, so a group may be only a fragment of its pathway.

1. Isocitrate:NADP+ oxidoreductase (decarboxylating) (rxn01387_c0), EC 1.1.1.42
   NADP + Isocitrate <-> NADPH + H+ + Oxalosuccinate  (cytosol_0)
   Genes: kb|g.2466.peg.2325

2. Oxalosuccinate:NADP+ oxidoreductase (decarboxylating) (rxn00199_c0), EC 1.1.1.42, 4.1.1.-
   H+ + Oxalosuccinate -> CO2 + 2-Oxoglutarate  (cytosol_0)
   Genes: kb|g.2466.peg.2325

3. (S)-malate:NAD+ oxidoreductase (rxn00248_c0), EC 1.1.1.299, 1.1.1.37
   NAD + L-Malate <-> NADH + Oxaloacetate + H+  (cytosol_0)
   Genes: kb|g.2466.peg.352

4. Citrate oxaloacetate-lyase ((pro-3S)-CH2COO- -> acetyl-CoA) (rxn00256_c0), EC 2.3.3.1, 2.3.3.16, 2.3.3.3
   H2O + Acetyl-CoA + Oxaloacetate -> CoA + H+ + Citrate  (cytosol_0)
   Genes: kb|g.2466.peg.1229

5. Pyruvate:carbon-dioxide ligase (ADP-forming) (rxn00250_c0), EC 6.4.1.1
   ATP + Pyruvate + H2CO3 <-> ADP + Phosphate + Oxaloacetate + H+  (cytosol_0)
   Genes: kb|g.2466.peg.1964

6. (S)-Malate hydro-lyase (rxn00799_c0), EC 4.2.1.2
   L-Malate <-> H2O + Fumarate  (cytosol_0)
   Genes: kb|g.2466.peg.561

7. Succinate:CoA ligase (ADP-forming) (rxn00285_c0), EC 6.2.1.5
   ATP + CoA + Succinate <-> ADP + Phosphate + Succinyl-CoA  (cytosol_0)
   Genes: (kb|g.2466.peg.2623) and (kb|g.2466.peg.2335)